Escherichia coli serotype O:85/Salmonella enterica serotype O:17 O antigen biosynthesis in Flavonifractor plautii
Subsystem of YL31 (AGStecher/OMM12-Resource), a genome-scale metabolic model of Flavonifractor plautii. It holds 4 reactions and 2 genes.

1. UDP-N-acetyl-D-glucosamine 2-epimerase (rxn00292_c0), EC 5.1.3.14
   H2O + UDP-N-acetylglucosamine -> UDP + N-Acetyl-D-mannosamine  (cytosol)
   Genes: QQR05705_1

2. UDP-N-acetyl-D-glucosamine 2-epimerase (rxn00297_c0), EC 5.1.3.14
   UDP-N-acetylglucosamine <-> UDP-N-acetyl-D-mannosamine  (cytosol)
   Genes: QQR05705_1

3. N-acetyl-D-mannosamine N-acetylmannosaminohydrolase (rxn01953_c0), EC 5.1.3.14
   H2O + UDP-N-acetyl-D-mannosamine -> UDP + N-Acetyl-D-mannosamine  (cytosol)
   Genes: QQR05705_1

4. UDP-N-acetyl-D-glucosamine:undecaprenyl-phosphate N-acetyl-D-glucosamine phosphotransferase (rxn08040_c0), EC 2.7.8.33
   UDP-N-acetylglucosamine + Undecaprenylphosphate <-> UMP + Undecaprenyl diphospho N-acetyl-glucosamine  (cytosol)
   Genes: QQR05704_1